NAD metabolism in Staphylococcus lugdunensis N920143
Subsystem of AGORA2 Staphylococcus lugdunensis N920143, a genome-scale metabolic model of Staphylococcus lugdunensis N920143, version 2.01. It holds 12 reactions and 12 genes.

1. NAD Kinase (NADK), EC 2.7.1.23
   ATP + NAD+ => ADP + H+ + NADP+  (cytosol)
   Genes: SLUG_RS09325 or AL499_RS03655

2. NAD kinase (dTTP) (NADK2), EC 2.7.1.23
   dTTP + NAD+ => dTDP + H+ + NADP+  (cytosol)
   Genes: SLUG_RS09325 or AL499_RS03655

3. nicotinamide-nucleotide adenylyltransferase (NMNAT), EC 2.7.7.1, 2.7.7.18
   ATP + H+ + NMN => NAD+ + Diphosphate  (cytosol)
   Genes: SLUG_RS06660

4. NMN phosphatase (NMNPH), EC 3.1.3.2
   ADP + H+ + NMN => ATP + N-Ribosylnicotinamide  (cytosol)
   Genes: SLUG_RS08145

5. Purine-Nucleoside Phosphorylase (PNP), EC 2.4.2.-, 2.4.2.1
   phosphate + N-Ribosylnicotinamide <=> H+ + Nicotinamide + alpha-D-Ribose 1-phosphate  (cytosol)
   Genes: SLUG_RS04530 or deoD

6. nicotinamidase (NNAM), EC 3.5.1.19
   H2O + Nicotinamide => Nicotinate + Ammonium  (cytosol)
   Genes: SLUG_RS05150

7. NAPRTase (NAPRT), EC 2.4.2.11
   H+ + Nicotinate + 5-Phospho-alpha-D-ribose 1-diphosphate => Nicotinate D-ribonucleotide + Diphosphate  (cytosol)
   Genes: WP_002477938.1 or SLUG_RS05180

8. Nicotinate-Nucleotide Adenylyltransferase (NNATr), EC 2.7.7.1, 2.7.7.18
   ATP + H+ + Nicotinate D-ribonucleotide => Deamino-NAD+ + Diphosphate  (cytosol)
   Genes: 1034809.4.1304.peg

9. NAD synthase (nh3) (NADS1), EC 6.3.1.5, 6.3.5.1
   ATP + Deamino-NAD+ + Ammonium => AMP + H+ + NAD+ + Diphosphate  (cytosol)
   Genes: 1034809.4.1041.peg

10. NAD Synthase (Glutamine-Hydrolysing) (NADS2), EC 6.3.5.1
   ATP + Deamino-NAD+ + L-glutamine + H2O => AMP + L-glutamate + H+ + NAD+ + Diphosphate  (cytosol)
   Genes: purS

11. Nicotinate-nucleotide dimethylbenzimidazole phosphoribosyltransferase (NNDMBRT), EC 2.4.2.21
   5,6-Dimethylbenzimidazole + Nicotinate D-ribonucleotide => N1-(5-Phospho-alpha-D-ribosyl)-5,6-dimethylbenzimidazole + H+ + Nicotinate  (cytosol)

12. nucleotide phosphatase (NP1_r), EC 2.4.2.1
   H+ + Nicotinate + alpha-D-Ribose 1-phosphate <=> Nicotinate D-ribonucleoside + phosphate  (cytosol)
   Genes: SLUG_RS04530 or deoD